Reactions with no subsystem in Corynebacterium kroppenstedtii DSM 44385
Subsystem of AGORA2 Corynebacterium kroppenstedtii DSM 44385, a genome-scale metabolic model of Corynebacterium kroppenstedtii DSM 44385, version 2.01. It holds 13 reactions and 20 genes.

1. ATP synthase (four protons for one ATP), EC 3.6.3.14
   ADP [cytosol] + 4 H+ [extracellular space] + phosphate [cytosol] → ATP [cytosol] + H2O [cytosol] + 3 H+ [cytosol]
   Genes: 645127.4.peg.1311 and 645127.4.peg.1312 and 645127.4.peg.1313 and 645127.4.peg.1314 and 645127.4.peg.1315 and 645127.4.peg.1316 and 645127.4.peg.1317 and 645127.4.peg.1318

2. cytochrome-c oxidase (2 protons), EC 1.9.3.1
   2 Ferrocytochrome C + 2 H+ + 0.5 O2 → 2 Ferricytochrome c + H2O  (cytosol)
   Genes: g.2752.peg.1685 or g.2752.peg.398 or g.2752.peg.1128

3. cytochrome-c oxidase (H+/e- = 2), EC 1.9.3.1
   2 Ferrocytochrome C [cytosol] + 6 H+ [cytosol] + 0.5 O2 [cytosol] → 2 Ferricytochrome c [cytosol] + H2O [cytosol] + 4 H+ [extracellular space]
   Genes: g.2752.peg.1128 and unknown gene and g.2752.peg.1685 and g.2752.peg.398

4. Fe2 NAD oxidoreductase
   2 Fe2+ + H+ + NAD+ ⇌ 2 Fe3+ + NADH  (cytosol)
   Genes: g.2752.peg.500

5. biomass415
   0.0030965 10-Formyltetrahydrofolate + 0.0030965 2-Demethylmenaquinone 8 + 0.0030965 5-Methyltetrahydrofolate + 0.0030965 acyl carrier protein + 0.025011 Peptidoglycan polymer (n subunits) + 0.0030965 Adenosylcobalamin + 0.42793 L-alanine + 0.0030965 S-Adenosyl-L-methionine + 0.2467 L-arginine + 0.20083 L-asparagine + 0.20083 L-aspartate + 40.1102 ATP + 0.0030965 calcium(2+) + 0.0030965 Chloride + 0.010648 cardiolipin (tetraoctadecanoyl, n-C18:0) + 0.010648 cardiolipin (14-methyl-hexadecanoyl, anteiso-C17) + 0.010648 cardiolipin (15-methyl-hexadecanoyl, iso-C17) + 0.0030965 CoA + 0.0030965 Co2+ + 0.084104 CTP + 0.0030965 Cu2+ + 0.076146 L-cysteine + 0.013629 dATP + 0.018409 dCTP + 0.018409 dGTP + DNA replication + 0.013629 dTTP + 0.0030965 FAD + 0.0030965 Fe2+ + 0.0030965 Fe3+ + 0.21909 L-glutamine + 0.21909 L-glutamate + 0.50987 Glycine + 0.001806 glycerol teichoic acid (n=45), linked, unsubstituted + 0.001806 glycerol teichoic acid (n=45), linked, D-ala substituted + 0.001806 glycerol teichoic acid (n=45), linked, glucose substituted + 0.0030965 Reduced glutathione + 0.13541 GTP + 35.5403 H2O + 0.079264 L-histidine + 0.2418 L-isoleucine + 0.0030965 potassium + 0.37539 L-leucine + 0.28544 L-lysine + 0.1278 L-methionine + 0.0030965 magnesium + 0.0030965 Mn2+ + 0.0030965 Menaquinone 8 + 0.0030965 NAD+ + 0.0030965 NADP+ + 0.010648 phosphatidylethanolamine (dioctadecanoyl, n-C18:0) + 0.010648 Phosphatidylethanolamine (14-methyl-hexadecanoyl, anteiso-C17) + 0.010648 Phosphatidylethanolamine (15-methyl-hexadecanoyl, iso-C17) + 0.010648 Phosphatidylglycerol (dioctadecanoyl, n-C18:0) + 0.010648 Phosphatidylglycerol (14-methyl-hexadecanoyl, anteiso-C17) + 0.010648 Phosphatidylglycerol (15-methyl-hexadecanoyl, iso-C17) + 0.15452 L-phenylalanine + 0.0030965 Protoheme + 0.18435 L-proline + Protein biosynthesis + 0.0030965 Putrescine + 0.0030965 Pyridoxal 5-phosphate + 0.0030965 Ubiquinone-8 + 0.0030965 Riboflavin + RNA transcription + 0.17946 L-serine + 0.0030965 Siroheme + 0.0030965 sulfate + 0.0030965 Spermidine + 0.001885 minor teichoic acid (acetylgalactosamine glucose phosphate, n=30) + 0.0030965 5,6,7,8-Tetrahydrofolate + 0.0030965 Thiamine diphosphate + 0.21107 L-threonine + 0.047202 L-tryptophan + 0.12068 L-tyrosine + 0.025011 Undecaprenyl diphosphate + 0.001806 UDP-D-glucuronate + 0.090832 UTP + 0.35223 L-valine + 0.0030965 Zinc → 0.025011 Peptidoglycan polymer (n-1 subunits) + 40 ADP + 0.0030965 apoprotein + Produced biomass + 0.0030965 Cobinamide + 0.0030965 5,6-Dimethylbenzimidazole + 40 H+ + 39.9969 phosphate + 0.4846 Diphosphate  (cytosol)

6. flavin reductase (NAD), EC 1.5.1.36, 1.5.1.41
   H+ + NADH + Riboflavin → NAD+ + Reduced riboflavin  (cytosol)
   Genes: g.2752.peg.345

7. ferredoxin oxidoreductase, EC 1.18.1.2
   Reduced ferredoxin + NADP+ ⇌ Oxidized ferredoxin + H+ + NADPH  (cytosol)
   Genes: g.2752.peg.324

8. NADH dehydrogenase (ubiquinone-8 ), EC 1.6.5.3
   H+ + NADH + Ubiquinone-8 → NAD+ + Ubiquinol-8  (cytosol)
   Genes: g.2752.peg.2085

9. NADH dehydrogenase (demethylmenaquinone-8 & 0 protons), EC 1.6.5.3
   2-Demethylmenaquinone 8 + H+ + NADH → 2-Demethylmenaquinol 8 + NAD+  (cytosol)
   Genes: g.2752.peg.2085

10. NO-forming nitrite reductase, copper containing (Ubiquinol), EC 1.7.2.1
   2 H+ [extracellular space] + 2 Nitrite [extracellular space] + Ubiquinol-8 [cytosol] → 2 H2O [extracellular space] + 2 Nitric oxide [extracellular space] + Ubiquinone-8 [cytosol]
   Genes: 645127.4.peg.115

11. Cytochrome oxidase, proton pump (Menaquinol), EC 1.10.3.12
   4 H+ [cytosol] + Menaquinol 8 [cytosol] + 0.5 O2 [cytosol] → H2O [cytosol] + 4 H+ [extracellular space] + Menaquinone 8 [cytosol]
   Genes: 645127.4.1448_6.peg or 645127.4.733_5.peg or 645127.4.734_8.peg or 645127.4.736_7.peg

12. NADH dehydrogenase (menaquinone-8 & 0 protons), EC 1.6.5.3
   H+ + Menaquinone 8 + NADH → Menaquinol 8 + NAD+  (cytosol)
   Genes: g.2752.peg.2085

13. NO-forming nitrite reductase, copper containing (Menaquinol), EC 1.7.2.1
   2 H+ [extracellular space] + Menaquinol 8 [cytosol] + 2 Nitrite [extracellular space] → 2 H2O [extracellular space] + Menaquinone 8 [cytosol] + 2 Nitric oxide [extracellular space]
   Genes: 645127.4.peg.115

Genes: 645127.4.peg.1311, 645127.4.peg.1312, 645127.4.peg.1313, 645127.4.peg.1314, 645127.4.peg.1315, 645127.4.peg.1316, 645127.4.peg.1317, 645127.4.peg.1318, g.2752.peg.1685, g.2752.peg.398, g.2752.peg.1128, 645127.4.1448_6.peg, 645127.4.733_5.peg, 645127.4.734_8.peg, 645127.4.736_7.peg, g.2752.peg.500, g.2752.peg.345, g.2752.peg.324, g.2752.peg.2085, 645127.4.peg.115